# Arginine and proline metabolism - Chlamydia trachomatis A/5291
KEGG pathway ctrx00330
Organism: Chlamydia trachomatis A/5291 (Prokaryotes > Bacteria > Chlamydiota > Chlamydia)
Genes are placed on KEGG's reference pathway by orthology. The organism may not use every step.
Class: Metabolism > Amino acid metabolism

Reactions:
- L-Arginine => Agmatine. L-Arginine <=> Agmatine + CO2 (R00566, EC 4.1.1.19). Catalysed by arginine decarboxylase: A5291_00397.
- L-erythro-4-Hydroxyglutamate => (4R)-4-Hydroxy-2-oxoglutarate. L-erythro-4-Hydroxyglutamate + 2-Oxoglutarate <=> (4R)-4-Hydroxy-2-oxoglutarate + L-Glutamate (R05052, EC 2.6.1.1). Catalysed by aspartate aminotransferase: A5291_00683.
